Path2Models BMID000000141660: Atrazine degradation
Organism: Staphylococcus aureus (strain COL)
1 reaction and 3 genes.
The model assigns no subsystems; reactions are grouped by the KEGG pathway of their KEGG reaction, so a group may be only a fragment of its pathway. Arrows are two-way because the pipeline did not curate directions.

1. Urea amidohydrolase (MNXR5297_i), EC 3.5.1.5
   2 H(+) + urea + H2O ⇌ CO(2) + 2 NH4(+)  (intracellular)
   Genes: SACOL2280 or SACOL2281 or SACOL2282
   KEGG R00131